A KEGG organism pathway
Organism: Psychrobacter sp. KFRI-CH2-11 (Prokaryotes > Bacteria > other Gammaproteobacteria > Psychrobacter)
Projected from a reference pathway through KEGG orthologs, so not all of it need apply to this organism.

[Genes]
mutS (AADH33_11440): (GenBank) DNA mismatch repair protein MutS [K03555]
mutL (AADH33_07620): (GenBank) DNA mismatch repair endonuclease MutL [K03572]
xseA (AADH33_05630): (GenBank) exodeoxyribonuclease VII large subunit [K03601; EC 3.1.11.6]
xseB (AADH33_05625): (GenBank) exodeoxyribonuclease VII small subunit [K03602; EC 3.1.11.6]
AADH33_01460: DUF3820 family protein [K10857; EC 3.1.11.-]
recJ (AADH33_08985): (GenBank) single-stranded-DNA-specific exonuclease RecJ [K07462; EC 3.1.-.-]
ssb (AADH33_02760): (GenBank) single-stranded DNA-binding protein [K03111]
dnaE (AADH33_06270): (GenBank) DNA polymerase III subunit alpha [K02337; EC 2.7.7.7]
dnaN (AADH33_12975): (GenBank) DNA polymerase III subunit beta [K02338; EC 2.7.7.7]
dnaX (AADH33_07070): (GenBank) DNA polymerase III subunit gamma/tau [K02343; EC 2.7.7.7]
AADH33_09755: DNA polymerase III subunit delta [K02340; EC 2.7.7.7]
AADH33_05505: DNA polymerase III subunit delta' [K02341; EC 2.7.7.7]
AADH33_10540: 3'-5' exonuclease [K02342; EC 2.7.7.7]
dnaQ (AADH33_08345): (GenBank) DNA polymerase III subunit epsilon [K14159; EC 3.1.26.4, 2.7.7.7]
AADH33_12695: DNA polymerase III subunit chi [K02339; EC 2.7.7.7]
ligA (AADH33_11030): (GenBank) NAD-dependent DNA ligase LigA [K01972; EC 6.5.1.2]

This pathway is Mismatch repair - Psychrobacter sp. KFRI-CH2-11.
KEGG pathway psyk03430
Class: Genetic Information Processing > Replication and repair
